Pathway: beta-Alanine metabolism - Brucella abortus S19
KEGG pathway bmc00410
Organism: Brucella abortus S19 (Prokaryotes > Bacteria > Alphaproteobacteria > Brucella)
Projected from a reference pathway through KEGG orthologs, so not all of it need apply to this organism.
Class: Metabolism > Metabolism of other amino acids

Reactions:
- Propanoyl-CoA <=> Propenoyl-CoA. Electron-transferring flavoprotein + Propanoyl-CoA <=> Reduced electron-transferring flavoprotein + Propenoyl-CoA (R04432, EC 1.3.8.1). Catalysed by butyryl-CoA dehydrogenase: BAbS19_II07330.
- Propenoyl-CoA <=> 3-Hydroxypropionyl-CoA. 3-Hydroxypropionyl-CoA <=> Propenoyl-CoA + H2O (R03045, EC 4.2.1.17). Catalysed by enoyl-CoA hydratase: BAbS19_I20460, BAbS19_II09740; 3-hydroxyacyl-CoA dehydrogenase / enoyl-CoA hydratase / 3-hydroxybutyryl-CoA epimerase: BAbS19_II04190.
- 3-Oxopropanoate => Acetyl-CoA. 3-Oxopropanoate + CoA + NAD+ <=> Acetyl-CoA + CO2 + NADH + H+ (R00705, EC 1.2.1.18, 1.2.1.27). Catalysed by malonate-semialdehyde dehydrogenase (acetylating) / methylmalonate-semialdehyde dehydrogenase: BAbS19_I17200.
- 3-Oxopropanoate => Acetyl-CoA. 3-Oxopropanoate + CoA + NADP+ <=> Acetyl-CoA + CO2 + NADPH + H+ (R00706, EC 1.2.1.18). Catalysed by malonate-semialdehyde dehydrogenase (acetylating) / methylmalonate-semialdehyde dehydrogenase: BAbS19_I17200.
- 3-Oxopropanoate <=> beta-Alanine. L-Alanine + 3-Oxopropanoate <=> Pyruvate + beta-Alanine (R00907, EC 2.6.1.18). Catalysed by beta-alanine--pyruvate transaminase: BAbS19_II02930.
- beta-Alanine => Pantothenate. ATP + (R)-Pantoate + beta-Alanine <=> AMP + Diphosphate + Pantothenate (R02473, EC 6.3.2.1). Catalysed by pantoate--beta-alanine ligase: BAbS19_I03280.
- L-Aspartate => beta-Alanine. L-Aspartate <=> beta-Alanine + CO2 (R00489, EC 4.1.1.15). Catalysed by glutamate decarboxylase: BAbS19_II07990, BAbS19_II08000.
- 5,6-Dihydrouracil <=> Uracil. 5,6-Dihydrouracil + NAD+ <=> Uracil + NADH + H+ (R00977, EC 1.3.1.1). Catalysed by dihydropyrimidine dehydrogenase (NAD+) subunit PreT: BAbS19_I02840; dihydropyrimidine dehydrogenase (NAD+) subunit PreA: BAbS19_I02830.
- 3-Ureidopropionate <=> beta-Alanine. 3-Ureidopropionate + H2O <=> beta-Alanine + CO2 + Ammonia (R00905, EC 3.5.1.6). Catalysed by beta-ureidopropionase / N-carbamoyl-L-amino-acid hydrolase: BAbS19_I02810.
- 3-Aminopropanal => beta-Alanine. 3-Aminopropanal + NAD+ + H2O <=> beta-Alanine + NADH + H+ (R00904, EC 1.2.1.3). Catalysed by aldehyde dehydrogenase (NAD+): BAbS19_II05330, BAbS19_II09050.
- 4-Aminobutyraldehyde => 4-Aminobutanoate. 4-Aminobutyraldehyde + NAD+ + H2O <=> 4-Aminobutanoate + NADH + H+ (R02549, EC 1.2.1.3). Catalysed by aldehyde dehydrogenase (NAD+): BAbS19_II05330, BAbS19_II09050.

Compounds on the reference map, across all species:
Acetyl-CoA; L-Aspartate; Malonyl-CoA; beta-Alanine; Propanoyl-CoA; Uracil; L-Histidine; 3-Oxopropanoate; Spermidine; 4-Aminobutanoate; Malonate; Carnosine; 5,6-Dihydrouracil; 4-Aminobutyraldehyde; Spermine; Propynoate; Pantothenate; Propenoyl-CoA; 1,3-Diaminopropane; 3-Hydroxypropanoate; N-Acetyl-beta-alanine; beta-Alanyl-N(pi)-methyl-L-histidine; beta-Alanyl-CoA; 3-Ureidopropionate; D-4'-Phosphopantothenate; Quinolinate; beta-Alanyl-L-arginine; beta-Alanyl-L-lysine; 3-Aminopropanal; 3-Hydroxypropionyl-CoA; beta-Nitropropanoate; 3-Aminopropiononitrile

Related pathways:
- Fatty acid biosynthesis; Pyrimidine metabolism; Alanine, aspartate and glutamate metabolism; Arginine and proline metabolism; Cyanoamino acid metabolism; Propanoate metabolism; Pantothenate and CoA biosynthesis
